# Metabolic pathways - Serratia plymuthica AS9 (part 7 of 10)
KEGG pathway srr01100
Organism: Serratia plymuthica AS9 (Prokaryotes > Bacteria > Enterobacteria > Serratia)
Derived from the reference map by orthology, which does not show that the pathway is active here.

Further reactions:
- 2-Oxoadipate <=> Glutaryl-CoA. 2-Oxoadipate + CoA + NAD+ <=> Glutaryl-CoA + CO2 + NADH + H+ (R01933, EC 1.2.1.-). Catalysed by dihydrolipoyl dehydrogenase: SerAS9_3300, SerAS9_4212, SerAS9_4871; 2-oxoglutarate dehydrogenase E2 component (dihydrolipoamide succinyltransferase): SerAS9_1240.
- 3-Dehydroshikimate <=> 3,4-Dihydroxybenzoate. 3-Dehydroshikimate <=> 3,4-Dihydroxybenzoate + H2O (R01627, EC 4.2.1.118). Catalysed by 3-dehydroshikimate dehydratase: SerAS9_2493.
- Malonyl-[acyl-carrier protein] + Hexadecanoyl-[acp] <=> 3-Oxostearoyl-[acp]. Hexadecanoyl-[acp] + Malonyl-[acyl-carrier protein] <=> 3-Oxostearoyl-[acp] + Acyl-carrier protein + CO2 (R07762, EC 2.3.1.179, 2.3.1.41). Catalysed by 3-oxoacyl-[acyl-carrier-protein] synthase I: SerAS9_0824, SerAS9_3559; 3-oxoacyl-[acyl-carrier-protein] synthase II: SerAS9_0827, SerAS9_1721, SerAS9_1853, SerAS9_4046.
- 3-Oxostearoyl-[acp] <=> (3R)-3-Hydroxyoctadecanoyl-[acyl-carrier protein]. 3-Oxostearoyl-[acp] + NADPH + H+ <=> (3R)-3-Hydroxyoctadecanoyl-[acyl-carrier protein] + NADP+ (R07763, EC 1.1.1.100). Catalysed by 3-oxoacyl-[acyl-carrier protein] reductase: SerAS9_0087, SerAS9_0559, SerAS9_0826, SerAS9_1851, SerAS9_3921, SerAS9_4279, SerAS9_4541.
- (3R)-3-Hydroxyoctadecanoyl-[acyl-carrier protein] <=> (2E)-Octadecenoyl-[acp]. (3R)-3-Hydroxyoctadecanoyl-[acyl-carrier protein] <=> (2E)-Octadecenoyl-[acp] + H2O (R07764, EC 2.3.1.-, 4.2.1.-). Catalysed by 3-hydroxyacyl-[acyl-carrier-protein] dehydratase: SerAS9_2362, SerAS9_3968.
- Octanoic acid <=> [Lipoyl-carrier protein E2]-N6-octanoyl-L-lysine. ATP + Octanoic acid + Lipoyl-carrier protein E2 <=> [Lipoyl-carrier protein E2]-N6-octanoyl-L-lysine + AMP + Diphosphate (R12429, EC 6.3.1.20). Catalysed by lipoate---protein ligase: SerAS9_2104.
- Retinol <=> Retinal. Retinol + NAD+ <=> Retinal + NADH + H+ (R02124, EC 1.1.1.1). Catalysed by S-(hydroxymethyl)glutathione dehydrogenase / alcohol dehydrogenase: SerAS9_1526; alcohol dehydrogenase, propanol-preferring: SerAS9_2383.
- CoA <=> Acyl-carrier protein. CoA + Apo-[acyl-carrier protein] <=> Adenosine 3',5'-bisphosphate + Acyl-carrier protein (R01625, EC 2.7.8.7, 2.7.8.-). Catalysed by holo-[acyl-carrier protein] synthase: SerAS9_3856; enterobactin synthetase component D / holo-[acyl-carrier protein] synthase: SerAS9_3287, SerAS9_4287; 4'-phosphopantetheinyl transferase: SerAS9_1742.
- Acyl-carrier protein <=> Pantetheine 4'-phosphate. Acyl-carrier protein + H2O <=> Pantetheine 4'-phosphate + Apo-[acyl-carrier protein] (R01623, EC 3.1.4.14). Catalysed by acyl carrier protein phosphodiesterase: SerAS9_0977.
- Pantetheine 4'-phosphate <=> Dephospho-CoA. Dephospho-CoA + H2O <=> Pantetheine 4'-phosphate + AMP (R03036, EC 3.6.1.9). Catalysed by nucleoside triphosphate diphosphatase: SerAS9_0728.
- Acetoacetyl-CoA <=> (S)-3-Hydroxybutanoyl-CoA. (S)-3-Hydroxybutanoyl-CoA + NADP+ <=> Acetoacetyl-CoA + NADPH + H+ (R01976, EC 1.1.1.157). Catalysed by 3-hydroxybutyryl-CoA dehydrogenase: SerAS9_1779, SerAS9_3150.
- (S)-3-Hydroxybutanoyl-CoA <=> (R)-3-Hydroxybutanoyl-CoA (R03276, EC 5.1.2.3). Catalysed by 3-hydroxyacyl-CoA dehydrogenase / enoyl-CoA hydratase / 3-hydroxybutyryl-CoA epimerase: SerAS9_3569; 3-hydroxyacyl-CoA dehydrogenase / enoyl-CoA hydratase / 3-hydroxybutyryl-CoA epimerase / enoyl-CoA isomerase: SerAS9_0217.
- Crotonoyl-CoA <=> Butanoyl-CoA. Butanoyl-CoA + NAD+ <=> Crotonoyl-CoA + NADH + H+ (R01171, EC 1.3.1.44). Catalysed by enoyl-[acyl-carrier protein] reductase / trans-2-enoyl-CoA reductase (NAD+): SerAS9_1905.
- 3-Oxopropanoate <=> beta-Alanine. L-Alanine + 3-Oxopropanoate <=> Pyruvate + beta-Alanine (R00907, EC 2.6.1.18). Catalysed by beta-alanine--pyruvate transaminase: SerAS9_0544.
- 3-Oxopropanoate <=> beta-Alanine. beta-Alanine + 2-Oxoglutarate <=> 3-Oxopropanoate + L-Glutamate (R00908, EC 2.6.1.19). Catalysed by 4-aminobutyrate aminotransferase: SerAS9_4414.
- Propanoyl-CoA <=> Propanoyl phosphate. Propanoyl-CoA + Orthophosphate <=> Propanoyl phosphate + CoA (R00921, EC 2.3.1.8). Catalysed by phosphate acetyltransferase: SerAS9_3515.
- Propanoyl-CoA <=> 2-Methylacetoacetyl-CoA. Propanoyl-CoA + Acetyl-CoA <=> CoA + 2-Methylacetoacetyl-CoA (R00927, EC 2.3.1.16). Catalysed by acetyl-CoA acyltransferase: SerAS9_0216, SerAS9_3570.
- 2,5-Dichloro-4-oxohex-2-enedioate <=> 2,5-Dichloro-carboxymethylenebut-2-en-4-olide. 2,5-Dichloro-carboxymethylenebut-2-en-4-olide + H2O <=> 2,5-Dichloro-4-oxohex-2-enedioate (R06835, EC 3.1.1.45). Catalysed by carboxymethylenebutenolidase: SerAS9_0199.
- Fumarate <=> L-Aspartate. L-Aspartate <=> Fumarate + Ammonia (R00490, EC 4.3.1.1). Catalysed by aspartate ammonia-lyase: SerAS9_0345.
- L-Glutamate <=> L-Glutamine. L-Glutamine + H2O <=> L-Glutamate + Ammonia (R00256, EC 3.5.1.2, 6.3.5.5). Catalysed by glutaminase: SerAS9_4242; carbamoyl-phosphate synthase large subunit: SerAS9_0648; carbamoyl-phosphate synthase small subunit: SerAS9_0647.
- 2-Oxoglutaramate <=> 2-Oxoglutarate. 2-Oxoglutaramate + H2O <=> 2-Oxoglutarate + Ammonia (R00269, EC 3.5.1.3). Catalysed by omega-amidase: SerAS9_0864, SerAS9_4277.
- L-Glutamate <=> D-Glutamate (R00260, EC 5.1.1.3). Catalysed by glutamate racemase: SerAS9_4863.
- 2-Oxoglutarate <=> L-Glutamate. 2 L-Glutamate + NADP+ <=> L-Glutamine + 2-Oxoglutarate + NADPH + H+ (R00114, EC 1.4.1.13). Catalysed by glutamate synthase (NADPH) large chain: SerAS9_4449; glutamate synthase (NADPH) small chain: SerAS9_4450.
- L-Glutamate <=> (S)-1-Pyrroline-5-carboxylate. (S)-1-Pyrroline-5-carboxylate + NAD+ + 2 H2O <=> L-Glutamate + NADH + H+ (R00707, EC 1.2.1.88). Catalysed by RHH-type transcriptional regulator, proline utilization regulon repressor / proline dehydrogenase / delta 1-pyrroline-5-carboxylate dehydrogenase: SerAS9_3012.
- 2-Oxoglutarate <=> L-Glutamate. L-Glutamate + NAD+ + H2O <=> 2-Oxoglutarate + Ammonia + NADH + H+ (R00243, EC 1.4.1.3). Catalysed by glutamate dehydrogenase (NAD(P)+): SerAS9_2453.
- Glyoxylate <=> Glycolate. Glycolate + NADP+ <=> Glyoxylate + NADPH + H+ (R00465, EC 1.1.1.79). Catalysed by glyoxylate/hydroxypyruvate/2-ketogluconate reductase: SerAS9_0017; glyoxylate/hydroxypyruvate reductase: SerAS9_1881.
- (4R)-4-Hydroxy-2-oxoglutarate <=> L-erythro-4-Hydroxyglutamate. L-erythro-4-Hydroxyglutamate + 2-Oxoglutarate <=> (4R)-4-Hydroxy-2-oxoglutarate + L-Glutamate (R05052, EC 2.6.1.1). Catalysed by aspartate aminotransferase: SerAS9_1700.
- L-erythro-4-Hydroxyglutamate <=> L-1-Pyrroline-3-hydroxy-5-carboxylate. L-1-Pyrroline-3-hydroxy-5-carboxylate + NAD+ + 2 H2O <=> L-erythro-4-Hydroxyglutamate + NADH + H+ (R04444, EC 1.2.1.88). Catalysed by RHH-type transcriptional regulator, proline utilization regulon repressor / proline dehydrogenase / delta 1-pyrroline-5-carboxylate dehydrogenase: SerAS9_3012.
- L-erythro-4-Hydroxyglutamate <=> L-1-Pyrroline-3-hydroxy-5-carboxylate. L-1-Pyrroline-3-hydroxy-5-carboxylate + NADP+ + 2 H2O <=> L-erythro-4-Hydroxyglutamate + NADPH + H+ (R04445, EC 1.2.1.88). Catalysed by RHH-type transcriptional regulator, proline utilization regulon repressor / proline dehydrogenase / delta 1-pyrroline-5-carboxylate dehydrogenase: SerAS9_3012.
- L-erythro-4-Hydroxyglutamate <=> L-4-Hydroxyglutamate semialdehyde. L-erythro-4-Hydroxyglutamate + NADH + H+ <=> L-4-Hydroxyglutamate semialdehyde + NAD+ + H2O (R05051, EC 1.2.1.88). Catalysed by RHH-type transcriptional regulator, proline utilization regulon repressor / proline dehydrogenase / delta 1-pyrroline-5-carboxylate dehydrogenase: SerAS9_3012.
- Pyridoxine <=> Pyridoxine phosphate. ATP + Pyridoxine <=> ADP + Pyridoxine phosphate (R01909, EC 2.7.1.35). Catalysed by pyridoxine kinase: SerAS9_2161, SerAS9_2570.
- Hydroxypyruvate <=> 2-Hydroxy-3-oxopropanoate (R01394, EC 5.3.1.22). Catalysed by hydroxypyruvate isomerase: SerAS9_2367.
- Glycine <=> L-2-Amino-3-oxobutanoic acid. Acetyl-CoA + Glycine <=> CoA + L-2-Amino-3-oxobutanoic acid (R00371, EC 2.3.1.29). Catalysed by glycine C-acetyltransferase: SerAS9_4920.
- Glycine <=> L-Threonine. L-Threonine <=> Glycine + Acetaldehyde (R00751, EC 4.1.2.48). Catalysed by threonine aldolase: SerAS9_1643.
- L-Threonine <=> L-2-Amino-3-oxobutanoic acid. L-Threonine + NAD+ <=> L-2-Amino-3-oxobutanoic acid + NADH + H+ (R01465, EC 1.1.1.103). Catalysed by threonine 3-dehydrogenase: SerAS9_4919.
- Ammonia <=> Hydroxylamine. Ammonia + NAD+ + H2O <=> Hydroxylamine + NADH + H+ (R00143, EC 1.7.99.1). Catalysed by hydroxylamine reductase: SerAS9_1646.
- Carbamoyl phosphate + Oxamate <=> Oxalureate. Carbamoyl phosphate + Oxamate <=> Orthophosphate + Oxalureate (R02937, EC 2.1.3.5). Catalysed by oxamate carbamoyltransferase: SerAS9_0851.
- Pyruvate <=> (S)-Lactate. (S)-Lactate + 2 Ferricytochrome c <=> Pyruvate + 2 Ferrocytochrome c + 2 H+ (R00196, EC 1.1.2.3). Catalysed by L-lactate dehydrogenase (cytochrome): SerAS9_4055.
- Acetate <=> Acetyl adenylate. ATP + Acetate <=> Diphosphate + Acetyl adenylate (R00316, EC 6.2.1.1). Catalysed by acetyl-CoA synthetase: SerAS9_0259.
- Acetyl adenylate <=> Acetyl-CoA. Acetyl adenylate + CoA <=> AMP + Acetyl-CoA (R00236, EC 6.2.1.1). Catalysed by acetyl-CoA synthetase: SerAS9_0259.
- Acetaldehyde <=> Acetate. Acetaldehyde + NADP+ + H2O <=> Acetate + NADPH + H+ (R00711, EC 1.2.1.-). Catalysed by aldehyde dehydrogenase: SerAS9_2384.
- Methylphosphonate <=> alpha-D-Ribose 1-methylphosphonate 5-triphosphate. ATP + Methylphosphonate <=> alpha-D-Ribose 1-methylphosphonate 5-triphosphate + Adenine (R10185, EC 2.7.8.37). Catalysed by alpha-D-ribose 1-methylphosphonate 5-triphosphate synthase subunit PhnL: SerAS9_0459; alpha-D-ribose 1-methylphosphonate 5-triphosphate synthase subunit PhnI: SerAS9_0462; alpha-D-ribose 1-methylphosphonate 5-triphosphate synthase subunit PhnH: SerAS9_0463; alpha-D-ribose 1-methylphosphonate 5-triphosphate synthase subunit PhnG: SerAS9_0464.
- alpha-D-Ribose 1-methylphosphonate 5-triphosphate <=> alpha-D-Ribose 1-methylphosphonate 5-phosphate. alpha-D-Ribose 1-methylphosphonate 5-triphosphate + H2O <=> alpha-D-Ribose 1-methylphosphonate 5-phosphate + Diphosphate (R10186, EC 3.6.1.63). Catalysed by alpha-D-ribose 1-methylphosphonate 5-triphosphate diphosphatase: SerAS9_0458.
- alpha-D-Ribose 1-methylphosphonate 5-phosphate <=> alpha-D-Ribose 1,2-cyclic phosphate 5-phosphate. alpha-D-Ribose 1-methylphosphonate 5-phosphate + S-Adenosyl-L-methionine + Reduced acceptor <=> alpha-D-Ribose 1,2-cyclic phosphate 5-phosphate + Methane + L-Methionine + 5'-Deoxyadenosine + Acceptor (R10204, EC 4.7.1.1). Catalysed by alpha-D-ribose 1-methylphosphonate 5-phosphate C-P lyase: SerAS9_0461.
- alpha-D-Ribose 1,2-cyclic phosphate 5-phosphate <=> D-Ribose 1,5-bisphosphate. alpha-D-Ribose 1,2-cyclic phosphate 5-phosphate + H2O <=> D-Ribose 1,5-bisphosphate (R10205, EC 3.1.4.55). Catalysed by phosphoribosyl 1,2-cyclic phosphate phosphodiesterase: SerAS9_0455.
- D-Ribose 1,5-bisphosphate <=> 5-Phospho-alpha-D-ribose 1-diphosphate. D-Ribose 1,5-bisphosphate + ATP <=> 5-Phospho-alpha-D-ribose 1-diphosphate + ADP (R06836, EC 2.7.4.23). Catalysed by ribose 1,5-bisphosphokinase: SerAS9_0457.
- Acetyl phosphate <=> Acetate. Acetyl phosphate + H2O <=> Acetate + Orthophosphate (R00317, EC 3.6.1.7). Catalysed by acylphosphatase: SerAS9_1737.
- Pyruvate <=> Acetyl-CoA. Acetyl-CoA + Formate <=> CoA + Pyruvate (R00212, EC 2.3.1.54). Catalysed by formate C-acetyltransferase: SerAS9_1673.
- Pyruvate <=> (R)-Lactate. (R)-Lactate + NAD+ <=> Pyruvate + NADH + H+ (R00704, EC 1.1.1.28). Catalysed by D-lactate dehydrogenase (quinone): SerAS9_1333; D-lactate dehydrogenase: SerAS9_2595.
- Pyruvate <=> L-Cysteine. L-Cysteine + H2O <=> Hydrogen sulfide + Pyruvate + Ammonia (R00782, EC 4.4.1.1, 4.4.1.13). Catalysed by cystathionine gamma-lyase: SerAS9_1599; cysteine-S-conjugate beta-lyase: SerAS9_3230, SerAS9_4301, SerAS9_4355; cysteine-S-conjugate beta-lyase: SerAS9_2216, SerAS9_2884.
- L-Cystine <=> Thiocysteine. L-Cystine + H2O <=> Pyruvate + Ammonia + Thiocysteine (R02408, EC 4.4.1.1, 4.4.1.13). Catalysed by cystathionine gamma-lyase: SerAS9_1599; cysteine-S-conjugate beta-lyase: SerAS9_3230, SerAS9_4301, SerAS9_4355; cysteine-S-conjugate beta-lyase: SerAS9_2216, SerAS9_2884.
- L-Cysteate <=> 3-Sulfopyruvate. L-Cysteate + 2-Oxoglutarate <=> 3-Sulfopyruvate + L-Glutamate (R02433, EC 2.6.1.1). Catalysed by aspartate aminotransferase: SerAS9_1700.
- D-Alanine <=> D-Alanyl-D-alanine. ATP + 2 D-Alanine <=> ADP + Orthophosphate + D-Alanyl-D-alanine (R01150, EC 6.3.2.4). Catalysed by D-alanine-D-alanine ligase: SerAS9_0697, SerAS9_1336.
- D-Alanine <=> O-D-Alanyl-poly(ribitol phosphate). ATP + D-Alanine + Poly(ribitol phosphate) <=> AMP + Diphosphate + O-D-Alanyl-poly(ribitol phosphate) (R02718, EC 6.1.1.13). Catalysed by D-alanine--poly(phosphoribitol) ligase subunit 2: SerAS9_4295.
- Pyruvate <=> Mercaptopyruvate. Mercaptopyruvate + Thioredoxin <=> Hydrogen sulfide + Pyruvate + Thioredoxin disulfide (R03105, EC 2.8.1.2). Catalysed by thiosulfate/3-mercaptopyruvate sulfurtransferase: SerAS9_1410, SerAS9_3233.
- L-Cysteine <=> D-Cysteine (R00903, EC 5.1.1.10). Catalysed by amino-acid racemase: SerAS9_3602.
- D-Cysteine <=> Pyruvate. D-Cysteine + H2O <=> Hydrogen sulfide + Ammonia + Pyruvate (R01874, EC 4.4.1.15). Catalysed by D-cysteine desulfhydrase: SerAS9_3018.
- Pyruvate <=> Acetate. Pyruvate + Ubiquinone + H2O <=> Acetate + Ubiquinol + CO2 (R03145, EC 1.2.5.1). Catalysed by pyruvate dehydrogenase (quinone): SerAS9_1644.
- 3-Sulfinylpyruvate <=> 3-Sulfino-L-alanine. 3-Sulfino-L-alanine + 2-Oxoglutarate <=> 3-Sulfinylpyruvate + L-Glutamate (R02619, EC 2.6.1.1). Catalysed by aspartate aminotransferase: SerAS9_1700.
- L-Cysteine + [Enzyme]-cysteine <=> [Enzyme]-S-sulfanylcysteine. [Enzyme]-cysteine + L-Cysteine <=> [Enzyme]-S-sulfanylcysteine + L-Alanine (R07460, EC 2.8.1.7). Catalysed by cysteine desulfurase: SerAS9_3831.
- Pyruvate <=> (R)-Lactate. (R)-Lactate + Quinone <=> Pyruvate + Hydroquinone (R11591, EC 1.1.5.12). Catalysed by D-lactate dehydrogenase (quinone): SerAS9_1333.
- Mercaptopyruvate <=> L-Cysteine. L-Cysteine + 2-Oxoglutarate <=> Mercaptopyruvate + Glutamate (R00896, EC 2.6.1.1). Catalysed by aspartate aminotransferase: SerAS9_1700.
- Methylglyoxal <=> Hydroxyacetone. Methylglyoxal + NADPH + H+ <=> Hydroxyacetone + NADP+ (R02528, EC 1.1.1.-). Catalysed by NADP-dependent alcohol dehydrogenase: SerAS9_4360.
- Phosphoenolpyruvate <=> Pyruvate. Nucleoside triphosphate + Pyruvate <=> NDP + Phosphoenolpyruvate (R02320, EC 2.7.1.40). Catalysed by pyruvate kinase: SerAS9_2129, SerAS9_2862.
- Oxaloacetate <=> L-Aspartate. L-Aspartate + H2O + Oxygen <=> Oxaloacetate + Ammonia + Hydrogen peroxide (R00357, EC 1.4.3.16). Catalysed by L-aspartate oxidase: SerAS9_3868.
- 2-Oxoglutarate <=> Succinyl-CoA. 2-Oxoglutarate + CoA + NAD+ <=> Succinyl-CoA + CO2 + NADH + H+ (R08549, EC 1.2.1.105). Catalysed by 2-oxoglutarate dehydrogenase E1 component: SerAS9_1239; dihydrolipoyl dehydrogenase: SerAS9_3300, SerAS9_4212, SerAS9_4871; 2-oxoglutarate dehydrogenase E2 component (dihydrolipoamide succinyltransferase): SerAS9_1240.
- D-Glutamate <=> D-Glutamine. D-Glutamine + H2O <=> D-Glutamate + Ammonia (R01579, EC 3.5.1.2). Catalysed by glutaminase: SerAS9_4242.
- L-Glutamine <=> D-Glutamine (R00579, EC 5.1.1.10). Catalysed by amino-acid racemase: SerAS9_3602.
- 5'-Methylthioadenosine <=> 5'-S-Methyl-5'-thioinosine. 5'-Methylthioadenosine + H2O <=> 5'-S-Methyl-5'-thioinosine + Ammonia (R09660, EC 3.5.4.31). Catalysed by 5-methylthioadenosine/S-adenosylhomocysteine deaminase: SerAS9_2038.
- Succinate semialdehyde <=> 2,4-Dihydroxyhept-2-enedioate. Succinate semialdehyde + Pyruvate <=> 2,4-Dihydroxyhept-2-enedioate (R01647, EC 4.1.2.52). Catalysed by 4-hydroxy-2-oxoheptanedioate aldolase: SerAS9_0567.
- 2-Methylprop-2-enoyl-CoA <=> (S)-3-Hydroxyisobutyryl-CoA. 2-Methylprop-2-enoyl-CoA + H2O <=> (S)-3-Hydroxyisobutyryl-CoA (R04224, EC 4.2.1.17). Catalysed by enoyl-CoA hydratase: SerAS9_3148; 3-hydroxyacyl-CoA dehydrogenase / enoyl-CoA hydratase / 3-hydroxybutyryl-CoA epimerase: SerAS9_3569; 3-hydroxyacyl-CoA dehydrogenase / enoyl-CoA hydratase / 3-hydroxybutyryl-CoA epimerase / enoyl-CoA isomerase: SerAS9_0217.
- (S)-Methylmalonate semialdehyde <=> Propanoyl-CoA. (S)-Methylmalonate semialdehyde + CoA + NAD+ <=> Propanoyl-CoA + CO2 + NADH + H+ (R00935, EC 1.2.1.27). Catalysed by malonate-semialdehyde dehydrogenase (acetylating) / methylmalonate-semialdehyde dehydrogenase: SerAS9_4757.
- (S)-Methylmalonate semialdehyde <=> L-3-Aminoisobutanoate. L-Alanine + (S)-Methylmalonate semialdehyde <=> Pyruvate + L-3-Aminoisobutanoate (R04187, EC 2.6.1.18). Catalysed by beta-alanine--pyruvate transaminase: SerAS9_0544.
- (9Z,12Z,15Z)-Octadecatrienoic acid <=> Phosphatidylcholine. Phosphatidylcholine + H2O <=> 1-Acyl-sn-glycero-3-phosphocholine + (9Z,12Z,15Z)-Octadecatrienoic acid (R07859, EC 3.1.1.4). Catalysed by phospholipase A1/A2: SerAS9_0153.
- (9Z,12Z,15Z)-Octadecatrienoic acid <=> Phosphatidylcholine. Phosphatidylcholine + H2O <=> 2-Acyl-sn-glycero-3-phosphocholine + (9Z,12Z,15Z)-Octadecatrienoic acid (R07860, EC 3.1.1.32). Catalysed by phospholipase A1/A2: SerAS9_0153.
- D-Phenylalanine <=> Phenylpyruvate. D-Phenylalanine + H2O + Quinone <=> Phenylpyruvate + Ammonia + Hydroquinone (R01374, EC 1.4.5.1). Catalysed by D-amino-acid dehydrogenase: SerAS9_2780.
- Phenylacetic acid <=> Phenylacetaldehyde. Phenylacetaldehyde + NAD+ + H2O <=> Phenylacetic acid + NADH + H+ (R02536, EC 1.2.1.39). Catalysed by phenylacetaldehyde dehydrogenase: SerAS9_0909.
- L-Phenylalanine <=> N-Acetyl-L-phenylalanine. Acetyl-CoA + L-Phenylalanine <=> CoA + N-Acetyl-L-phenylalanine (R00693, EC 2.3.1.53). Catalysed by L-phenylalanine/L-methionine N-acetyltransferase: SerAS9_4746.
- L-Phenylalanine <=> 2-Phenylacetamide. L-Phenylalanine + Oxygen <=> 2-Phenylacetamide + CO2 (R00698, EC 1.11.1.21). Catalysed by catalase-peroxidase: SerAS9_3306.
- 4-Hydroxyphenylacetaldehyde <=> 4-Hydroxyphenylacetate. 4-Hydroxyphenylacetaldehyde + NAD+ + H2O <=> 4-Hydroxyphenylacetate + NADH + H+ (R02695, EC 1.2.1.39). Catalysed by phenylacetaldehyde dehydrogenase: SerAS9_0909.
- 4-Hydroxyphenylacetate <=> 3,4-Dihydroxyphenylacetate. 4-Hydroxyphenylacetate + Oxygen + NADH + H+ <=> 3,4-Dihydroxyphenylacetate + NAD+ + H2O (R02698, EC 1.14.14.9). Catalysed by 4-hydroxyphenylacetate 3-monooxygenase: SerAS9_0570; flavin reductase (NADH): SerAS9_0571.
- Mandelonitrile <=> Prunasin. Prunasin + H2O <=> Mandelonitrile + D-Glucose (R02558, EC 3.2.1.21). Catalysed by beta-glucosidase: SerAS9_1343.
- Prunasin <=> Amygdalin. Prunasin + D-Glucose <=> Amygdalin + H2O (R02985, EC 3.2.1.21). Catalysed by beta-glucosidase: SerAS9_1343.
- Quercetin <=> Isoquercitrin. Isoquercitrin + H2O <=> Quercetin + beta-D-Glucose (R13065, EC 3.2.1.21). Catalysed by beta-glucosidase: SerAS9_1343.
- 4-Coumaryl alcohol <=> p-Hydroxyphenyl lignin (R04007, EC 1.11.1.21). Catalysed by catalase-peroxidase: SerAS9_3306.
- Coniferyl alcohol <=> Guaiacyl lignin (R02596, EC 1.11.1.21). Catalysed by catalase-peroxidase: SerAS9_3306.
- Sinapyl alcohol <=> Syringyl lignin (R03919, EC 1.11.1.21). Catalysed by catalase-peroxidase: SerAS9_3306.
- Itaconate <=> Itaconyl-CoA. ATP + Itaconate + CoA <=> ADP + Orthophosphate + Itaconyl-CoA (R02404, EC 6.2.1.5). Catalysed by succinyl-CoA synthetase alpha subunit: SerAS9_1242; succinyl-CoA synthetase beta subunit: SerAS9_1241.
- Glycerone phosphate <=> Methylglyoxal. Glycerone phosphate <=> Methylglyoxal + Orthophosphate (R01016, EC 4.2.3.3). Catalysed by methylglyoxal synthase: SerAS9_1732.
- 2-Deoxy-5-keto-D-gluconic acid 6-phosphate <=> 2-Deoxy-5-keto-D-gluconic acid. 2-Deoxy-5-keto-D-gluconic acid + ATP <=> 2-Deoxy-5-keto-D-gluconic acid 6-phosphate + ADP (R05661, EC 2.7.1.92). Catalysed by 5-dehydro-2-deoxygluconokinase: SerAS9_4752.
- D-Ribulose 5-phosphate <=> D-Ribulose. ATP + D-Ribulose <=> ADP + D-Ribulose 5-phosphate (R01526, EC 2.7.1.16, 2.7.1.47). Catalysed by L-ribulokinase: SerAS9_2194; D-ribulokinase: SerAS9_4798.
- GTP <=> GMP. GTP + H2O <=> GMP + Diphosphate (R00426, EC 3.6.1.9). Catalysed by nucleoside triphosphate diphosphatase: SerAS9_0728.
- GTP <=> Guanosine 3'-diphosphate 5'-triphosphate. ATP + GTP <=> AMP + Guanosine 3'-diphosphate 5'-triphosphate (R00429, EC 2.7.6.5). Catalysed by GTP pyrophosphokinase: SerAS9_0727; GTP diphosphokinase / guanosine-3',5'-bis(diphosphate) 3'-diphosphatase: SerAS9_4955.
- Guanosine 3'-diphosphate 5'-triphosphate <=> Guanosine 3',5'-bis(diphosphate). Guanosine 3'-diphosphate 5'-triphosphate + H2O <=> Guanosine 3',5'-bis(diphosphate) + Orthophosphate (R03409, EC 3.6.1.11, 3.6.1.40). Catalysed by exopolyphosphatase / guanosine-5'-triphosphate,3'-diphosphate pyrophosphatase: SerAS9_0119, SerAS9_3748.
- Guanosine 3',5'-bis(diphosphate) <=> GDP. Guanosine 3',5'-bis(diphosphate) + H2O <=> GDP + Diphosphate (R00336, EC 3.1.7.2). Catalysed by GTP diphosphokinase / guanosine-3',5'-bis(diphosphate) 3'-diphosphatase: SerAS9_4955.
- GDP <=> GTP. GTP + Pyruvate <=> GDP + Phosphoenolpyruvate (R00430, EC 2.7.1.40). Catalysed by pyruvate kinase: SerAS9_2129, SerAS9_2862.
- GTP <=> 3',5'-Cyclic GMP. GTP <=> 3',5'-Cyclic GMP + Diphosphate (R00434, EC 4.6.1.1). Catalysed by adenylate cyclase, class 1: SerAS9_0140.
- 3',5'-Cyclic GMP <=> GMP. 3',5'-Cyclic GMP + H2O <=> GMP (R01234, EC 3.1.4.17). Catalysed by 3',5'-cyclic-nucleotide phosphodiesterase: SerAS9_1226.
- GMP <=> Guanosine. ATP + Guanosine <=> ADP + GMP (R01228, EC 2.7.1.73). Catalysed by inosine kinase: SerAS9_1072.
- Guanine <=> GMP. GMP + Diphosphate <=> Guanine + 5-Phospho-alpha-D-ribose 1-diphosphate (R01229, EC 2.4.2.22, 2.4.2.8). Catalysed by hypoxanthine phosphoribosyltransferase: SerAS9_4205; xanthine phosphoribosyltransferase: SerAS9_0889.
- Xanthine <=> Xanthosine 5'-phosphate. Xanthosine 5'-phosphate + Diphosphate <=> Xanthine + 5-Phospho-alpha-D-ribose 1-diphosphate (R02142, EC 2.4.2.22, 2.4.2.8). Catalysed by hypoxanthine phosphoribosyltransferase: SerAS9_4205; xanthine phosphoribosyltransferase: SerAS9_0889.
- Xanthosine 5'-phosphate <=> Xanthosine. Xanthosine 5'-phosphate + H2O <=> Xanthosine + Orthophosphate (R02719, EC 3.1.3.5). Catalysed by 5'-nucleotidase: SerAS9_1196; 5'/3'-nucleotidase: SerAS9_0753; 5'-nucleotidase / UDP-sugar diphosphatase: SerAS9_1075.
- Xanthosine <=> Xanthine. Xanthosine + Orthophosphate <=> Xanthine + alpha-D-Ribose 1-phosphate (R02297, EC 2.4.2.1). Catalysed by purine-nucleoside phosphorylase: SerAS9_4370; purine-nucleoside phosphorylase: SerAS9_0604; purine/pyrimidine-nucleoside phosphorylase: SerAS9_0948.
- dGTP <=> dGMP. dGTP + H2O <=> dGMP + Diphosphate (R01855, EC 3.6.1.-). Catalysed by XTP/dITP diphosphohydrolase: SerAS9_4237.
- dGTP <=> Deoxyguanosine. dGTP + H2O <=> Deoxyguanosine + Triphosphate (R01856, EC 3.1.5.1). Catalysed by dGTPase: SerAS9_0722, SerAS9_0894.
- Deoxyguanosine <=> dGMP. dGMP + H2O <=> Deoxyguanosine + Orthophosphate (R01968, EC 3.1.3.5, 3.1.3.89). Catalysed by 5'-nucleotidase: SerAS9_1196; 5'/3'-nucleotidase: SerAS9_0753; 5'-nucleotidase: SerAS9_3443; 5'-deoxynucleotidase: SerAS9_3509; 5'-nucleotidase / UDP-sugar diphosphatase: SerAS9_1075.
- Deoxyguanosine <=> Guanine. Deoxyguanosine + Orthophosphate <=> Guanine + 2-Deoxy-D-ribose 1-phosphate (R01969, EC 2.4.2.1). Catalysed by purine-nucleoside phosphorylase: SerAS9_4370; purine-nucleoside phosphorylase: SerAS9_0604.
- GTP <=> dGTP. GTP + Formate <=> dGTP + CO2 + H2O (R11633, EC 1.1.98.6). Catalysed by ribonucleoside-triphosphate reductase (formate): SerAS9_0470.
- Dihydrofolate <=> Folate. Dihydrofolate + NAD+ <=> Folate + NADH + H+ (R02235, EC 1.5.1.3). Catalysed by dihydrofolate reductase: SerAS9_0654.
- Folate <=> Tetrahydrofolate. Tetrahydrofolate + 2 NAD+ <=> Folate + 2 NADH + 2 H+ (R00937, EC 1.5.1.3). Catalysed by dihydrofolate reductase: SerAS9_0654.
- Tetrahydrofolate <=> 10-Formyltetrahydrofolate. 10-Formyltetrahydrofolate + H2O <=> Formate + Tetrahydrofolate (R00944, EC 3.5.1.10). Catalysed by formyltetrahydrofolate deformylase: SerAS9_2744.
- Folinic acid <=> 5,10-Methenyltetrahydrofolate. ATP + Folinic acid + H+ <=> ADP + Orthophosphate + 5,10-Methenyltetrahydrofolate (R02301, EC 6.3.3.2). Catalysed by 5-formyltetrahydrofolate cyclo-ligase: SerAS9_4128.
- Tetrahydrofolate <=> 10-Formyltetrahydrofolate. L-Methionyl-tRNA + 10-Formyltetrahydrofolate <=> Tetrahydrofolate + N-Formylmethionyl-tRNA (R03940, EC 2.1.2.9). Catalysed by methionyl-tRNA formyltransferase: SerAS9_4609.
- Tetrahydrofolate <=> 5,10-Methenyltetrahydrofolate. 5'-Phosphoribosylglycinamide + 5,10-Methenyltetrahydrofolate + H2O <=> 5'-Phosphoribosyl-N-formylglycinamide + Tetrahydrofolate (R04326, EC 2.1.2.2). Catalysed by phosphoribosylglycinamide formyltransferase 1: SerAS9_3732.
- Folate <=> Tetrahydrofolate. Tetrahydrofolate + 2 NADP+ <=> Folate + 2 NADPH + 2 H+ (R00940, EC 1.5.1.3). Catalysed by dihydrofolate reductase: SerAS9_0654.
- Dihydrofolate <=> Folate. Dihydrofolate + NADP+ <=> Folate + NADPH + H+ (R02236, EC 1.5.1.3). Catalysed by dihydrofolate reductase: SerAS9_0654.
- Thiosulfate <=> Sulfite. Thiosulfate + Cyanide ion <=> Sulfite + Thiocyanate (R01931, EC 2.8.1.1). Catalysed by thiosulfate/3-mercaptopyruvate sulfurtransferase: SerAS9_1410, SerAS9_3233; thiosulfate sulfurtransferase: SerAS9_4727.
- P1,P4-Bis(5'-adenosyl)tetraphosphate <=> ADP. P1,P4-Bis(5'-adenosyl)tetraphosphate + H2O <=> 2 ADP (R00125, EC 3.6.1.41). Catalysed by bis(5'-nucleosyl)-tetraphosphatase (symmetrical): SerAS9_0656.
- AMP <=> Adenine. AMP + H2O <=> Adenine + D-Ribose 5-phosphate (R00182, EC 3.2.2.4). Catalysed by AMP nucleosidase: SerAS9_3215; pyrimidine/purine-5'-nucleotide nucleosidase: SerAS9_3990.
- Adenosine <=> Adenine. Adenosine + Orthophosphate <=> Adenine + alpha-D-Ribose 1-phosphate (R01561, EC 2.4.2.1). Catalysed by purine-nucleoside phosphorylase: SerAS9_4370; purine-nucleoside phosphorylase: SerAS9_0604; purine-nucleoside/S-methyl-5'-thioadenosine phosphorylase / adenosine deaminase: SerAS9_0809; purine/pyrimidine-nucleoside phosphorylase: SerAS9_0948.
- AMP <=> Adenine. AMP + Diphosphate <=> Adenine + 5-Phospho-alpha-D-ribose 1-diphosphate (R00190, EC 2.4.2.7). Catalysed by adenine phosphoribosyltransferase: SerAS9_1062.
- ATP <=> AMP. ATP + H2O <=> AMP + Diphosphate (R00087, EC 3.6.1.9). Catalysed by nucleoside triphosphate diphosphatase: SerAS9_0728.
- ATP <=> 3',5'-Cyclic AMP. ATP <=> 3',5'-Cyclic AMP + Diphosphate (R00089, EC 4.6.1.1). Catalysed by adenylate cyclase, class 1: SerAS9_0140.
- 3',5'-Cyclic AMP <=> AMP. 3',5'-Cyclic AMP + H2O <=> AMP (R00191, EC 3.1.4.17, 3.1.4.53). Catalysed by 3',5'-cyclic-nucleotide phosphodiesterase: SerAS9_1226; 3',5'-cyclic-AMP phosphodiesterase: SerAS9_4380.
- dATP <=> dADP. dATP + Pyruvate <=> dADP + Phosphoenolpyruvate (R01138, EC 2.7.1.40). Catalysed by pyruvate kinase: SerAS9_2129, SerAS9_2862.
- dADP <=> dAMP. ATP + dAMP <=> ADP + dADP (R01547, EC 2.7.4.3). Catalysed by adenylate kinase: SerAS9_1067.
- dAMP <=> Deoxyadenosine. dAMP + H2O <=> Deoxyadenosine + Orthophosphate (R02088, EC 3.1.3.5, 3.1.3.89). Catalysed by 5'-nucleotidase: SerAS9_1196; 5'/3'-nucleotidase: SerAS9_0753; 5'-nucleotidase: SerAS9_3443; 5'-deoxynucleotidase: SerAS9_3509; 5'-nucleotidase / UDP-sugar diphosphatase: SerAS9_1075.
- Deoxyadenosine <=> Deoxyinosine. Deoxyadenosine + H2O <=> Deoxyinosine + Ammonia (R02556, EC 3.5.4.4). Catalysed by adenosine deaminase: SerAS9_2205.
- Deoxyadenosine <=> Adenine. Deoxyadenosine + Orthophosphate <=> Adenine + 2-Deoxy-D-ribose 1-phosphate (R02557, EC 2.4.2.1). Catalysed by purine-nucleoside phosphorylase: SerAS9_4370; purine-nucleoside phosphorylase: SerAS9_0604.
- ATP <=> dATP. ATP + Formate <=> dATP + CO2 + H2O (R11634, EC 1.1.98.6). Catalysed by ribonucleoside-triphosphate reductase (formate): SerAS9_0470.
- Dimethyl sulfone <=> Methanesulfonic acid. Dimethyl sulfone + 2 Reduced FMN + 2 Oxygen <=> Methanesulfonic acid + Formaldehyde + 2 FMN + 2 H2O (R10203, EC 1.14.14.35). Catalysed by dimethylsulfone monooxygenase: SerAS9_0519.
- Methanesulfonic acid <=> Sulfite. Methanesulfonic acid + Reduced FMN + Oxygen <=> FMN + Sulfite + H2O + Formaldehyde (R10206, EC 1.14.14.34, 1.14.14.5). Catalysed by FMN reductase: SerAS9_1711; alkanesulfonate monooxygenase: SerAS9_1709, SerAS9_3274.
